One subsystem of Path2Models BMID000000142135, a genome-scale metabolic model of Helicobacter pylori (strain 35A): 1 reaction and 4 genes.
The model assigns no subsystems; reactions are grouped by the KEGG pathway of their KEGG reaction, so a group may be only a fragment of its pathway. Arrows are two-way because the pipeline did not curate directions.

1. R08034, EC 1.12.7.2, 1.12.99.6, 1.2.7.1, 1.2.7.4, 1.2.99.2, 2.1.1.245
   2,4-Diamino-6-nitrotoluene <=> 2,4-Diamino-6-hydroxylaminotoluene  (intracellular)
   Genes: HMPREF4655_21297 or HMPREF4655_21298 or HMPREF4655_21299 or HMPREF4655_21300

Subsystem: Nitrotoluene degradation